Organism: Bos taurus
Category: Metabolic
Propagated by homology from PW024595

Description
A triglyceride (TG, triacylglycerol, TAG, or triacylglyceride) is an ester derived from glycerol and three fatty acids. Triglycerides are the main constituents of body fat in humans and other animals, as well as vegetable fat. They are also present in the blood to enable the bidirectional transference of adipose fat and blood glucose from the liver, and are a major component of human skin oils. (Wikipedia) De novo biosynthesis of triglycerides is also known as the phosphatidic acid pathway, and it is mainly associated with the liver and adipose tissue. All membrane-localized enzymes are coloured dark green in the image. First, dihydroxyacetone phosphate (or glycerone phosphate) from glycolysis is used by the cytosolic enzyme glycerol-3-phosphate dehydrogenase [NAD(+)] to synthesize sn-glycerol 3-phosphate. Second, the mitochondrial outer membrane enzyme glycerol-3-phosphate acyltransferase esterifies an acyl-group to the sn-1 position of sn-glycerol 3-phosphate to form 1-acyl-sn-glycerol 3-phosphate (lysophosphatidic acid or LPA). The next three steps are localized to the endoplasmic reticulum membrane. The enzyme 1-acyl-sn-glycerol-3-phosphate acyltransferase converts LPA into phosphatidic acid (1,2-diacyl-sn-glycerol 3-phosphate) by esterifying an acyl-group to the sn-2 position of the glycerol backbone. Next, magnesium-dependent phosphatidate phosphatase catalyzes the conversion of phosphatidic acid into diacylglycerol. Last, the enzyme diacylglycerol O-acyltransferase synthesizes triacylglycerol from diacylglycerol and a fatty acyl-CoA.

Proteins
Glycerol-3-phosphate dehydrogenase [NAD(+)], cytoplasmic (GPD1, Q5EA88)

Metabolites
Coenzyme A; DG(22:1(13Z)/18:4(6Z,9Z,12Z,15Z)/0:0); Dihydroxyacetone phosphate; Docosahexaenoyl-CoA; Erucoyl-CoA; Glycerol 3-phosphate; Hydrogen Ion; LysoPA(22:1(13Z)/0:0); NAD; NADH; PA(22:1(13Z)/18:4(6Z,9Z,12Z,15Z)); Phosphate; Stearidonoyl-CoA; TG(22:1(13Z)/18:4(6Z,9Z,12Z,15Z)/22:6(4Z,7Z,10Z,13Z,16Z,19Z)); Water

Reactions among these elements
1. Dihydroxyacetone phosphate + NADH => Glycerol 3-phosphate + NAD; catalysed by Glycerol-3-phosphate dehydrogenase [NAD(+)], cytoplasmic (GPD1)
2. Erucoyl-CoA + Glycerol 3-phosphate => Coenzyme A + LysoPA(22:1(13Z)/0:0); catalysed by Glycerol-3-phosphate acyltransferase (GNPAT)
3. LysoPA(22:1(13Z)/0:0) + Stearidonoyl-CoA => Coenzyme A + PA(22:1(13Z)/18:4(6Z,9Z,12Z,15Z)); catalysed by 1-Acyl-sn-glycerol-3-phosphate acyltransferase
4. PA(22:1(13Z)/18:4(6Z,9Z,12Z,15Z)) + Water => DG(22:1(13Z)/18:4(6Z,9Z,12Z,15Z)/0:0) + Phosphate; catalysed by Phosphatidate phosphatase
5. DG(22:1(13Z)/18:4(6Z,9Z,12Z,15Z)/0:0) + Docosahexaenoyl-CoA => TG(22:1(13Z)/18:4(6Z,9Z,12Z,15Z)/22:6(4Z,7Z,10Z,13Z,16Z,19Z)) + Coenzyme A; catalysed by Diacylglycerol O-acyltransferase

Pathway: De Novo Triacylglycerol Biosynthesis TG(22:1(13Z)/18:4(6Z,9Z,12Z,15Z)/22:6(4Z,7Z,10Z,13Z,16Z,19Z)) (PW157896)